Glycine, serine and threonine metabolism in an organism or community that the file does not name
Subsystem of SRR9222354.asm1 (Gibbons-Lab/2021_microbiome_course_data), a genome-scale metabolic model of an organism or community that the file does not name. It holds 6 reactions and 6 genes.
The model file names no subsystems; reactions are grouped by the subsystem or pathway that their identifiers have in BiGG, VMH, KEGG or MetaCyc, so a group may be only a fragment of its pathway.

reaction | equation | compartment | EC | gene rule | PMID
CHOLD3 | Choline + NADP+ -> Betaine aldehyde + H+ + NADPH | cytosol | - | k79_113_32 or k79_32_67 | -
Betaine-aldehyde dehydrogenase | Betaine aldehyde + H2O + NAD+ -> Glycine betaine + 2 H+ + NADH | cytosol | 1.2.1.8 | k79_110_63 | -
SERDA | L-Serine -> 2-aminoprop-2-enoate + H2O + H+ | cytosol | - | k79_100_41 | -
APDH | 2-aminoprop-2-enoate + H2O + H+ -> Ammonium + Pyruvate | cytosol | - | - | -
Serine racemase | L-Serine <-> D-Serine | cytosol | 5.1.1.10, 5.1.1.18 | k79_46_17 | -
L-serine ammonia-lyase | L-Serine -> H+ + Ammonia + Pyruvate | cytosol | 4.3.1.15, 4.3.1.17, 4.3.1.19 | k79_93_15 | -